One subsystem of Pseudomonas_aeruginosa_W45909_SEED_model (liaochen1988/Source_code_for_Pseudomonas_Metabolomics_Paper), a genome-scale metabolic model of Pseudomonas aeruginosa: 39 reactions and 39 genes.
The model file names no subsystems; reactions are grouped by the subsystem or pathway that their identifiers have in BiGG, VMH, KEGG or MetaCyc, so a group may be only a fragment of its pathway.

reaction | equation | compartment | EC | gene rule | PMID
ATP:CMP phosphotransferase | ATP + CMP + H+ <-> ADP + CDP | cytosol_0 | 2.7.4.14, 2.7.4.25 | fig|287.6636.peg.1936 | -
2'-Deoxycytidine diphosphate:oxidized-thioredoxin 2'-oxidoreductase | CDP + trdrd -> H2O + dCDP + trdox | cytosol_0 | 1.17.4.1 | fig|287.6636.peg.4223 or fig|287.6636.peg.4222 | -
ATP dCDP phosphotransferase | ATP + dCDP <-> ADP + dCTP | cytosol_0 | 2.7.4.6 | fig|287.6636.peg.1203 | -
dCTP aminohydrolase | H2O + H+ + dCTP -> NH3 + dUTP | cytosol_0 | 3.5.4.13 | fig|287.6636.peg.1602 | -
ATP dUDP phosphotransferase | ATP + dUDP <-> ADP + dUTP | cytosol_0 | 2.7.4.6 | fig|287.6636.peg.1203 | -
dUTP nucleotidohydrolase | H2O + dUTP -> PPi + 2 H+ + dUMP | cytosol_0 | 3.6.1.19, 3.6.1.23 | fig|287.6636.peg.6184 or fig|287.6636.peg.3378 | -
ATP dUMP phosphotransferase | ATP + H+ + dUMP <-> ADP + dUDP | cytosol_0 | 2.7.4.4, 2.7.4.9 | fig|287.6636.peg.1385 or fig|287.6636.peg.6199 | -
5,10-Methylenetetrahydrofolate:dUMP C-methyltransferase | 5-10-Methylenetetrahydrofolate + dUMP -> dTMP + Dihydrofolate | cytosol_0 | 2.1.1.45 | fig|287.6636.peg.363 | -
ATP:dTMP phosphotransferase | ATP + H+ + dTMP <-> ADP + dTDP | cytosol_0 | 2.7.4.12, 2.7.4.13, 2.7.4.9 | fig|287.6636.peg.2140 | -
ATP dTDP phosphotransferase | ATP + dTDP <-> ADP + TTP | cytosol_0 | 2.7.4.6 | fig|287.6636.peg.1203 | -
ATP dCMP phosphotransferase | ATP + H+ + dCMP <-> ADP + dCDP | cytosol_0 | 2.7.4.14, 2.7.4.25 | fig|287.6636.peg.1936 | -
NADPH oxidized thioredoxin oxidoreductase | NADPH + H+ + trdox <-> NADP + trdrd | cytosol_0 | 1.6.4.5, 1.8.1.9 | fig|287.6636.peg.807 or fig|287.6636.peg.4727 or fig|287.6636.peg.2529 | -
2 Deoxyuridine 5 triphosphate oxydized thioredoxin 2 oxidoreductase | CTP + trdrd -> H2O + dCTP + trdox | cytosol_0 | 1.17.4.2 | fig|287.6636.peg.3421 | -
2 Deoxyuridine 5 triphosphate oxydized thioredoxin 2 oxidoreductase | UTP + trdrd -> H2O + dUTP + trdox | cytosol_0 | 1.17.4.2 | fig|287.6636.peg.3421 | -
2 Deoxyuridine 5 diphosphate oxidized thioredoxin 2 oxidoreductase | UDP + trdrd -> H2O + dUDP + trdox | cytosol_0 | 1.17.4.1 | fig|287.6636.peg.4223 or fig|287.6636.peg.4222 | -
ATP CDP phosphotransferase | ATP + CDP <-> ADP + CTP | cytosol_0 | 2.7.4.6 | fig|287.6636.peg.1203 | -
UTP:ammonia ligase(ADP-forming) | ATP + NH3 + UTP <-> ADP + Phosphate + CTP + 2 H+ | cytosol_0 | 6.3.4.2 | fig|287.6636.peg.1402 or fig|287.6636.peg.1578 | -
CTP aminohydrolase | H2O + CTP + H+ -> NH3 + UTP | cytosol_0 | 3.5.4.13 | fig|287.6636.peg.1602 | -
UTP L glutamine amido ligase ADP forming | H2O + ATP + L-Glutamine + UTP -> ADP + Phosphate + L-Glutamate + CTP + 2 H+ | cytosol_0 | 6.3.4.2 | fig|287.6636.peg.1402 or fig|287.6636.peg.1578 | -
ATP UDP phosphotransferase | ATP + UDP <-> ADP + UTP | cytosol_0 | 2.7.4.6 | fig|287.6636.peg.1203 | -
Cytosine aminohydrolase | H2O + H+ + Cytosine -> NH3 + Uracil | cytosol_0 | 3.5.4.1 | fig|287.6636.peg.464 | -
UMP diphosphate phospho alpha D ribosyltransferase | Uracil + PRPP -> PPi + H+ + UMP | cytosol_0 | 2.4.2.9 | fig|287.6636.peg.5418 and fig|287.6636.peg.428 | -
ATP UMP phosphotransferase | ATP + H+ + UMP <-> ADP + UDP | cytosol_0 | 2.7.4.14, 2.7.4.22, 2.7.4.4 | fig|287.6636.peg.1385 or fig|287.6636.peg.1353 or fig|287.6636.peg.6199 | -
(S)-Dihydroorotate amidohydrolase | H2O + S-Dihydroorotate <-> H+ + N-Carbamoyl-L-aspartate | cytosol_0 | 3.5.2.3 | (fig|287.6636.peg.1576 or fig|287.6636.peg.6412 or fig|287.6636.peg.426) or fig|287.6636.peg.5885 | -
ITP:cytidine 5'-phosphotransferase | ITP + Cytidine <-> CMP + H+ + IDP | cytosol_0 | 2.7.1.48 | fig|287.6636.peg.1936 | -
thymidine phosphate deoxy alpha D ribosyltransferase | Phosphate + Thymidine <-> Thymine + deoxyribose-1-phosphate | cytosol_0 | 2.4.2.2, 2.4.2.4 | fig|287.6636.peg.5283 or fig|287.6636.peg.2597 | -
5-Methylcytosine aminohydrolase | H2O + H+ + 5-Methylcytosine -> NH3 + Thymine | cytosol_0 | 3.5.4.1 | fig|287.6636.peg.464 | -
P1 P4 bis5 uridyl tetraphosphate uridylohydrolase | H2O + UppppU -> UTP + H+ + UMP | cytosol_0 | 3.6.1.17 | fig|287.6636.peg.1798 or fig|287.6636.peg.683 or fig|287.6636.peg.4060 | -
hydrogen carbonate L glutamine amido ligase ADP forming carbamate phosphorylating | H2O + 2 ATP + L-Glutamine + H2CO3 -> 2 ADP + Phosphate + L-Glutamate + 2 H+ + Carbamoylphosphate | cytosol_0 | 6.3.5.5 | fig|287.6636.peg.5534 and fig|287.6636.peg.5536 | -
Carbamoyl-phosphate:L-aspartate carbamoyltransferase | L-Aspartate + Carbamoylphosphate -> Phosphate + H+ + N-Carbamoyl-L-aspartate | cytosol_0 | 2.1.3.2 | fig|287.6636.peg.427 | -
Deoxycytidine aminohydrolase | H2O + H+ + Deoxycytidine -> NH3 + Deoxyuridine | cytosol_0 | 3.5.4.14, 3.5.4.5 | fig|287.6636.peg.3562 | -
5,6-Dihydrouracil amidohydrolase | H2O + Hydrouracil -> H+ + 3-Ureidopropanoate | cytosol_0 | 3.5.2.2 | fig|287.6636.peg.468 | -
N-Carbamoyl-beta-alanine amidohydrolase | H2O + 2 H+ + 3-Ureidopropanoate -> CO2 + NH3 + beta-Alanine | cytosol_0 | 3.5.1.6 | fig|287.6636.peg.472 | -
Cytidine aminohydrolase | H2O + H+ + Cytidine -> NH3 + Uridine | cytosol_0 | 3.5.4.5 | fig|287.6636.peg.3562 | -
5,6-Dihydrothymine amidohydrolase | H2O + Dihydrothymine -> H+ + 3-Ureidoisobutyrate | cytosol_0 | 3.5.2.2 | fig|287.6636.peg.468 | -
3-Ureidoisobutyrate amidohydrolase | H2O + 2 H+ + 3-Ureidoisobutyrate -> CO2 + NH3 + 3-Aminoisobutanoate | cytosol_0 | 3.5.1.6 | fig|287.6636.peg.472 | -
S dihydroorotate fumarate oxidoreductase | S-Dihydroorotate + O2 -> Orotate + H2O2 | cytosol_0 | 1.3.3.1, 1.3.98.1 | unknown gene | -
Orotidine 5 phosphate diphosphate phospho alpha D ribosyl transferase | PRPP + Orotate -> PPi + H+ + Orotidylic acid | cytosol_0 | 2.4.2.10 | fig|287.6636.peg.6194 or fig|287.6636.peg.1985 | -
orotidine 5 phosphate carboxy lyase UMP forming | H+ + Orotidylic acid -> CO2 + UMP | cytosol_0 | 4.1.1.23 | fig|287.6636.peg.2230 | -

Genes: fig|287.6636.peg.1936, fig|287.6636.peg.1203, fig|287.6636.peg.472, fig|287.6636.peg.3421, fig|287.6636.peg.2230, fig|287.6636.peg.464, fig|287.6636.peg.6194, fig|287.6636.peg.1985, fig|287.6636.peg.1576, fig|287.6636.peg.6412, fig|287.6636.peg.426, fig|287.6636.peg.5885, fig|287.6636.peg.5283, fig|287.6636.peg.2597, fig|287.6636.peg.5418, fig|287.6636.peg.428, fig|287.6636.peg.1402, fig|287.6636.peg.1578, fig|287.6636.peg.427, fig|287.6636.peg.1798, fig|287.6636.peg.683, fig|287.6636.peg.4060, fig|287.6636.peg.1602, fig|287.6636.peg.5534, fig|287.6636.peg.5536, fig|287.6636.peg.1385, fig|287.6636.peg.6199, fig|287.6636.peg.3562, fig|287.6636.peg.468, fig|287.6636.peg.4223, fig|287.6636.peg.4222, fig|287.6636.peg.1353, fig|287.6636.peg.6184, fig|287.6636.peg.3378, fig|287.6636.peg.2140, fig|287.6636.peg.807, fig|287.6636.peg.4727, fig|287.6636.peg.2529, fig|287.6636.peg.363

Subsystem: Pyrimidine metabolism